Metabolic pathways - Oceanimonas sp. GK1 (part 7 of 9)
KEGG pathway oce01100
Organism: Oceanimonas sp. GK1 (Prokaryotes > Bacteria > other Gammaproteobacteria > Oceanimonas)
Projected from a reference pathway through KEGG orthologs, so not all of it need apply to this organism.

[Further reactions]
* L-Threonine <=> L-2-Amino-3-oxobutanoic acid. L-Threonine + NAD+ <=> L-2-Amino-3-oxobutanoic acid + NADH + H+ (R01465, EC 1.1.1.103). Catalysed by threonine 3-dehydrogenase: tdh (GU3_03240).
* Acetate <=> Acetyl adenylate. ATP + Acetate <=> Diphosphate + Acetyl adenylate (R00316, EC 6.2.1.1). Catalysed by acetyl-CoA synthetase: GU3_05705, GU3_11730.
* Acetyl adenylate <=> Acetyl-CoA. Acetyl adenylate + CoA <=> AMP + Acetyl-CoA (R00236, EC 6.2.1.1). Catalysed by acetyl-CoA synthetase: GU3_05705, GU3_11730.
* Acetaldehyde <=> Acetate. Acetaldehyde + NAD+ + H2O <=> Acetate + NADH + H+ (R00710, EC 1.2.1.3). Catalysed by aldehyde dehydrogenase (NAD+): GU3_06800, GU3_07990.
* Acetaldehyde <=> Acetate. Acetaldehyde + NADP+ + H2O <=> Acetate + NADPH + H+ (R00711, EC 1.2.1.-). Catalysed by aldehyde dehydrogenase: GU3_08785.
* Acetaldehyde <=> Phosphonoacetaldehyde. Phosphonoacetaldehyde + H2O <=> Acetaldehyde + Orthophosphate (R00747, EC 3.11.1.1). Catalysed by phosphonoacetaldehyde hydrolase: GU3_01360.
* Methylglyoxal <=> Pyruvate. Methylglyoxal + NAD+ + H2O <=> Pyruvate + NADH + H+ (R00203, EC 1.2.1.22). Catalysed by lactaldehyde dehydrogenase / glycolaldehyde dehydrogenase: GU3_06810.
* Acetyl phosphate <=> Acetate. Acetyl phosphate + H2O <=> Acetate + Orthophosphate (R00317, EC 3.6.1.7). Catalysed by acylphosphatase: GU3_09750.
* Pyruvate <=> Acetyl-CoA. Pyruvate + CoA + NAD+ <=> Acetyl-CoA + CO2 + NADH + H+ (R00209, EC 1.2.1.104). Catalysed by pyruvate dehydrogenase E1 component subunit alpha: GU3_11725; pyruvate dehydrogenase E1 component subunit beta: GU3_11720; pyruvate dehydrogenase E1 component: aceE (GU3_15345); dihydrolipoyl dehydrogenase: GU3_15335; pyruvate dehydrogenase E2 component (dihydrolipoyllysine-residue acetyltransferase): GU3_11715, GU3_15340.
* Pyruvate <=> (R)-Lactate. (R)-Lactate + Acceptor <=> Pyruvate + Reduced acceptor (R00297, EC 1.1.99.6). Catalysed by D-lactate dehydrogenase: GU3_02095.
* Pyruvate <=> (R)-Lactate. (R)-Lactate + NAD+ <=> Pyruvate + NADH + H+ (R00704, EC 1.1.1.28). Catalysed by D-lactate dehydrogenase: GU3_00130.
* Pyruvate <=> L-Cysteine. L-Cysteine + H2O <=> Hydrogen sulfide + Pyruvate + Ammonia (R00782, EC 4.4.1.13, 4.4.1.28). Catalysed by cysteine-S-conjugate beta-lyase: GU3_11145; L-cysteine desulfidase: GU3_12160.
* L-Cystine <=> Thiocysteine. L-Cystine + H2O <=> Pyruvate + Ammonia + Thiocysteine (R02408, EC 4.4.1.13). Catalysed by cysteine-S-conjugate beta-lyase: GU3_11145.
* D-Alanine <=> D-Alanyl-D-alanine. ATP + 2 D-Alanine <=> ADP + Orthophosphate + D-Alanyl-D-alanine (R01150, EC 6.3.2.4). Catalysed by D-alanine-D-alanine ligase: GU3_04380.
* Pyruvate <=> Mercaptopyruvate. Mercaptopyruvate + Thioredoxin <=> Hydrogen sulfide + Pyruvate + Thioredoxin disulfide (R03105, EC 2.8.1.2). Catalysed by thiosulfate/3-mercaptopyruvate sulfurtransferase: GU3_01435.
* L-Cysteine + [Enzyme]-cysteine <=> [Enzyme]-S-sulfanylcysteine. [Enzyme]-cysteine + L-Cysteine <=> [Enzyme]-S-sulfanylcysteine + L-Alanine (R07460, EC 2.8.1.7). Catalysed by cysteine desulfurase: GU3_06535.
* Sulfoacetaldehyde <=> Acetyl phosphate. Sulfoacetaldehyde + Orthophosphate <=> Acetyl phosphate + Sulfite (R05651, EC 2.3.3.15). Catalysed by sulfoacetaldehyde acetyltransferase: GU3_15895.
* Taurine <=> Sulfoacetaldehyde. Taurine + H2O + 2 Ferricytochrome c <=> Sulfoacetaldehyde + Ammonia + 2 Ferrocytochrome c + 2 H+ (R01685, EC 1.4.2.-). Catalysed by taurine dehydrogenase small subunit: GU3_15920; taurine dehydrogenase large subunit: GU3_15915.
* Phosphoenolpyruvate <=> Pyruvate. Nucleoside triphosphate + Pyruvate <=> NDP + Phosphoenolpyruvate (R02320, EC 2.7.1.40). Catalysed by pyruvate kinase: GU3_10965.
* Oxaloacetate <=> L-Aspartate. L-Aspartate + H2O + Oxygen <=> Oxaloacetate + Ammonia + Hydrogen peroxide (R00357, EC 1.4.3.16). Catalysed by L-aspartate oxidase: GU3_04595.
* Oxaloacetate <=> Pyruvate. Oxaloacetate + 2 Sodium cation <=> Pyruvate + CO2 + 2 Sodium cation (R12212, EC 7.2.4.2). Catalysed by oxaloacetate decarboxylase (Na+ extruding) subunit alpha: GU3_15050; oxaloacetate decarboxylase (Na+ extruding) subunit gamma: GU3_15055; carboxybiotin decarboxylase: GU3_15045.
* Glyoxylate <=> Glycolate. Glycolate + NAD+ <=> Glyoxylate + NADH + H+ (R00717, EC 1.1.1.29). Catalysed by glycerate dehydrogenase: GU3_05510.
* 2-Oxoglutarate <=> Succinyl-CoA. 2-Oxoglutarate + CoA + NAD+ <=> Succinyl-CoA + CO2 + NADH + H+ (R08549, EC 1.2.1.105). Catalysed by 2-oxoglutarate dehydrogenase E1 component: sucA; dihydrolipoyl dehydrogenase: GU3_15335; 2-oxoglutarate dehydrogenase E2 component (dihydrolipoamide succinyltransferase): GU3_09310.
* D-Glutamate <=> D-Glutamine. D-Glutamine + H2O <=> D-Glutamate + Ammonia (R01579, EC 3.5.1.2). Catalysed by glutaminase: GU3_07005.
* 2-Methylprop-2-enoyl-CoA <=> (S)-3-Hydroxyisobutyryl-CoA. 2-Methylprop-2-enoyl-CoA + H2O <=> (S)-3-Hydroxyisobutyryl-CoA (R04224, EC 4.2.1.17). Catalysed by 3-hydroxyacyl-CoA dehydrogenase / enoyl-CoA hydratase / 3-hydroxybutyryl-CoA epimerase: fadJ; 3-hydroxyacyl-CoA dehydrogenase / enoyl-CoA hydratase / 3-hydroxybutyryl-CoA epimerase / enoyl-CoA isomerase: fadB.
* (S)-3-Hydroxyisobutyrate <=> (S)-Methylmalonate semialdehyde. (S)-3-Hydroxyisobutyrate + NAD+ <=> (S)-Methylmalonate semialdehyde + NADH + H+ (R05066, EC 1.1.1.31). Catalysed by 3-hydroxyisobutyrate dehydrogenase: GU3_15175.
* (S)-Methylmalonate semialdehyde <=> Propanoyl-CoA. (S)-Methylmalonate semialdehyde + CoA + NAD+ <=> Propanoyl-CoA + CO2 + NADH + H+ (R00935, EC 1.2.1.27). Catalysed by malonate-semialdehyde dehydrogenase (acetylating) / methylmalonate-semialdehyde dehydrogenase: GU3_12635, GU3_15195.
* (S)-Methylmalonate semialdehyde <=> Methylmalonate. (S)-Methylmalonate semialdehyde + NAD+ + H2O <=> Methylmalonate + NADH + H+ (R03869, EC 1.2.1.3). Catalysed by aldehyde dehydrogenase (NAD+): GU3_06800, GU3_07990.
* (S)-Methylmalonate semialdehyde <=> L-3-Aminoisobutanoate. L-Alanine + (S)-Methylmalonate semialdehyde <=> Pyruvate + L-3-Aminoisobutanoate (R04187, EC 2.6.1.18). Catalysed by beta-alanine--pyruvate transaminase: GU3_10110, GU3_12640.
* (S)-Methylmalonate semialdehyde <=> L-3-Aminoisobutanoate. L-3-Aminoisobutanoate + 2-Oxoglutarate <=> (S)-Methylmalonate semialdehyde + L-Glutamate (R04188, EC 2.6.1.22). Catalysed by 4-aminobutyrate aminotransferase / (S)-3-amino-2-methylpropionate transaminase / 5-aminovalerate transaminase: GU3_14150.
* 2-Methylpropanoyl-CoA <=> [Dihydrolipoyllysine-residue (2-methylpropanoyl)transferase] S-(2-methylpropanoyl)dihydrolipoyllysine. 2-Methylpropanoyl-CoA + Enzyme N6-(dihydrolipoyl)lysine <=> CoA + [Dihydrolipoyllysine-residue (2-methylpropanoyl)transferase] S-(2-methylpropanoyl)dihydrolipoyllysine (R02662, EC 2.3.1.168). Catalysed by 2-oxoisovalerate dehydrogenase E2 component (dihydrolipoyl transacylase): GU3_06475.
* D-Phenylalanine <=> Phenylpyruvate. D-Phenylalanine + H2O + Quinone <=> Phenylpyruvate + Ammonia + Hydroquinone (R01374, EC 1.4.5.1). Catalysed by D-amino-acid dehydrogenase: GU3_09605.
* Phenylpyruvate <=> 2-Hydroxyphenylacetate. Phenylpyruvate + Oxygen <=> 2-Hydroxyphenylacetate + CO2 (R01372, EC 1.13.11.27). Catalysed by 4-hydroxyphenylpyruvate dioxygenase: GU3_14580.
* 2,5-Dihydroxybenzoate <=> Maleylpyruvate. 2,5-Dihydroxybenzoate + Oxygen <=> Maleylpyruvate (R02656, EC 1.13.11.4). Catalysed by gentisate 1,2-dioxygenase: GU3_03010.
* 3-Fumarylpyruvate <=> Fumarate + Pyruvate. 3-Fumarylpyruvate + H2O <=> Fumarate + Pyruvate (R01085, EC 3.7.1.20). Catalysed by fumarylpyruvate hydrolase: GU3_02995, GU3_03015.
* L-Phenylalanine <=> 2-Phenylacetamide. L-Phenylalanine + Oxygen <=> 2-Phenylacetamide + CO2 (R00698, EC 1.11.1.21). Catalysed by catalase-peroxidase: GU3_02315.
* L-Phenylalanine <=> L-Tyrosine. Tetrahydrobiopterin + L-Phenylalanine + Oxygen <=> Dihydrobiopterin + L-Tyrosine + H2O (R01795, EC 1.14.16.1). Catalysed by phenylalanine-4-hydroxylase: phhA (GU3_14495).
* Mandelonitrile <=> Prunasin. Prunasin + H2O <=> Mandelonitrile + D-Glucose (R02558, EC 3.2.1.21). Catalysed by beta-glucosidase: GU3_02110.
* Prunasin <=> Amygdalin. Prunasin + D-Glucose <=> Amygdalin + H2O (R02985, EC 3.2.1.21). Catalysed by beta-glucosidase: GU3_02110.
* Quercetin <=> Isoquercitrin. Isoquercitrin + H2O <=> Quercetin + beta-D-Glucose (R13065, EC 3.2.1.21). Catalysed by beta-glucosidase: GU3_02110.
* 4-Coumaryl alcohol <=> p-Hydroxyphenyl lignin (R04007, EC 1.11.1.21). Catalysed by catalase-peroxidase: GU3_02315.
* Coniferyl alcohol <=> Guaiacyl lignin (R02596, EC 1.11.1.21). Catalysed by catalase-peroxidase: GU3_02315.
* Sinapyl alcohol <=> Syringyl lignin (R03919, EC 1.11.1.21). Catalysed by catalase-peroxidase: GU3_02315.
* Itaconate <=> Itaconyl-CoA. ATP + Itaconate + CoA <=> ADP + Orthophosphate + Itaconyl-CoA (R02404, EC 6.2.1.5). Catalysed by succinyl-CoA synthetase alpha subunit: GU3_09320; succinyl-CoA synthetase beta subunit: sucC.
* GTP <=> GMP. GTP + H2O <=> GMP + Diphosphate (R00426, EC 3.6.1.9). Catalysed by nucleoside triphosphate diphosphatase: GU3_04665.
* GTP <=> Guanosine 3'-diphosphate 5'-triphosphate. ATP + GTP <=> AMP + Guanosine 3'-diphosphate 5'-triphosphate (R00429, EC 2.7.6.5). Catalysed by GTP pyrophosphokinase: GU3_04660; GTP diphosphokinase / guanosine-3',5'-bis(diphosphate) 3'-diphosphatase: GU3_03080.
* Guanosine 3'-diphosphate 5'-triphosphate <=> Guanosine 3',5'-bis(diphosphate). Guanosine 3'-diphosphate 5'-triphosphate + H2O <=> Guanosine 3',5'-bis(diphosphate) + Orthophosphate (R03409, EC 3.6.1.11, 3.6.1.40). Catalysed by exopolyphosphatase / guanosine-5'-triphosphate,3'-diphosphate pyrophosphatase: GU3_00760, GU3_13100.
* Guanosine 3',5'-bis(diphosphate) <=> GDP. Guanosine 3',5'-bis(diphosphate) + H2O <=> GDP + Diphosphate (R00336, EC 3.1.7.2). Catalysed by GTP diphosphokinase / guanosine-3',5'-bis(diphosphate) 3'-diphosphatase: GU3_03080.
* GDP <=> GTP. GTP + Pyruvate <=> GDP + Phosphoenolpyruvate (R00430, EC 2.7.1.40). Catalysed by pyruvate kinase: GU3_10965.
* GTP <=> 3',5'-Cyclic GMP. GTP <=> 3',5'-Cyclic GMP + Diphosphate (R00434, EC 4.6.1.1). Catalysed by adenylate cyclase, class 1: cyaA (GU3_02415).
* Guanine <=> GMP. GMP + Diphosphate <=> Guanine + 5-Phospho-alpha-D-ribose 1-diphosphate (R01229, EC 2.4.2.22, 2.4.2.8). Catalysed by hypoxanthine phosphoribosyltransferase: GU3_03770; xanthine phosphoribosyltransferase: GU3_06025.
* Xanthine <=> Xanthosine 5'-phosphate. Xanthosine 5'-phosphate + Diphosphate <=> Xanthine + 5-Phospho-alpha-D-ribose 1-diphosphate (R02142, EC 2.4.2.22, 2.4.2.8). Catalysed by hypoxanthine phosphoribosyltransferase: GU3_03770; xanthine phosphoribosyltransferase: GU3_06025.
* Xanthosine 5'-phosphate <=> Xanthosine. Xanthosine 5'-phosphate + H2O <=> Xanthosine + Orthophosphate (R02719, EC 3.1.3.5). Catalysed by 5'-nucleotidase: GU3_08840; 5'-nucleotidase: GU3_09540; 5'/3'-nucleotidase: surE.
* Xanthosine <=> Xanthine. Xanthosine + Orthophosphate <=> Xanthine + alpha-D-Ribose 1-phosphate (R02297, EC 2.4.2.1). Catalysed by purine-nucleoside phosphorylase: deoD; purine/pyrimidine-nucleoside phosphorylase: GU3_12075.
* dGTP <=> dGMP. dGTP + H2O <=> dGMP + Diphosphate (R01855, EC 3.6.1.-). Catalysed by XTP/dITP diphosphohydrolase: GU3_15505.
* dGTP <=> Deoxyguanosine. dGTP + H2O <=> Deoxyguanosine + Triphosphate (R01856, EC 3.1.5.1). Catalysed by dGTPase: dgt (GU3_03920).
* Deoxyguanosine <=> dGMP. dGMP + H2O <=> Deoxyguanosine + Orthophosphate (R01968, EC 3.1.3.5, 3.1.3.89). Catalysed by 5'-nucleotidase: GU3_08840; 5'-nucleotidase: GU3_09540; 5'/3'-nucleotidase: surE; 5'-deoxynucleotidase: GU3_12345.
* Deoxyguanosine <=> Guanine. Deoxyguanosine + Orthophosphate <=> Guanine + 2-Deoxy-D-ribose 1-phosphate (R01969, EC 2.4.2.1). Catalysed by purine-nucleoside phosphorylase: deoD.
* GTP <=> dGTP. GTP + Formate <=> dGTP + CO2 + H2O (R11633, EC 1.1.98.6). Catalysed by ribonucleoside-triphosphate reductase (formate): GU3_11895.
* Dihydrofolate <=> Folate. Dihydrofolate + NAD+ <=> Folate + NADH + H+ (R02235, EC 1.5.1.3). Catalysed by dihydrofolate reductase: GU3_05460.
* Folate <=> Tetrahydrofolate. Tetrahydrofolate + 2 NAD+ <=> Folate + 2 NADH + 2 H+ (R00937, EC 1.5.1.3). Catalysed by dihydrofolate reductase: GU3_05460.
* Tetrahydrofolate <=> 10-Formyltetrahydrofolate. 10-Formyltetrahydrofolate + H2O <=> Formate + Tetrahydrofolate (R00944, EC 3.5.1.10). Catalysed by formyltetrahydrofolate deformylase: GU3_08155, GU3_08835, purU (GU3_12335).
* Folinic acid <=> 5,10-Methenyltetrahydrofolate. ATP + Folinic acid + H+ <=> ADP + Orthophosphate + 5,10-Methenyltetrahydrofolate (R02301, EC 6.3.3.2). Catalysed by 5-formyltetrahydrofolate cyclo-ligase: GU3_07420.
* Tetrahydrofolate <=> 10-Formyltetrahydrofolate. L-Methionyl-tRNA + 10-Formyltetrahydrofolate <=> Tetrahydrofolate + N-Formylmethionyl-tRNA (R03940, EC 2.1.2.9). Catalysed by methionyl-tRNA formyltransferase: GU3_00065.
* Tetrahydrofolate <=> 5,10-Methenyltetrahydrofolate. 5'-Phosphoribosylglycinamide + 5,10-Methenyltetrahydrofolate + H2O <=> 5'-Phosphoribosyl-N-formylglycinamide + Tetrahydrofolate (R04326, EC 2.1.2.2). Catalysed by phosphoribosylglycinamide formyltransferase 1: GU3_06355.
* Folate <=> Tetrahydrofolate. Tetrahydrofolate + 2 NADP+ <=> Folate + 2 NADPH + 2 H+ (R00940, EC 1.5.1.3). Catalysed by dihydrofolate reductase: GU3_05460.
* Dihydrofolate <=> Folate. Dihydrofolate + NADP+ <=> Folate + NADPH + H+ (R02236, EC 1.5.1.3). Catalysed by dihydrofolate reductase: GU3_05460.
* L-Methionine <=> Methanethiol. O-Acetyl-L-homoserine + Methanethiol <=> L-Methionine + Acetate (R00651, EC 2.5.1.49). Catalysed by O-acetylhomoserine (thiol)-lyase: GU3_03535.
* Thiosulfate <=> Sulfite. Thiosulfate + Cyanide ion <=> Sulfite + Thiocyanate (R01931, EC 2.8.1.1). Catalysed by thiosulfate/3-mercaptopyruvate sulfurtransferase: GU3_01435; thiosulfate sulfurtransferase: GU3_03285; thiosulfate sulfurtransferase: GU3_12105.
* P1,P4-Bis(5'-adenosyl)tetraphosphate <=> ADP. P1,P4-Bis(5'-adenosyl)tetraphosphate + H2O <=> 2 ADP (R00125, EC 3.6.1.41). Catalysed by bis(5'-nucleosyl)-tetraphosphatase (symmetrical): apaH (GU3_05465).
* AMP <=> Adenine. AMP + H2O <=> Adenine + D-Ribose 5-phosphate (R00182, EC 3.2.2.4). Catalysed by pyrimidine/purine-5'-nucleotide nucleosidase: GU3_06945.
* Adenosine <=> Adenine. Adenosine + Orthophosphate <=> Adenine + alpha-D-Ribose 1-phosphate (R01561, EC 2.4.2.1). Catalysed by purine-nucleoside phosphorylase: deoD; purine-nucleoside/S-methyl-5'-thioadenosine phosphorylase / adenosine deaminase: GU3_04900; purine/pyrimidine-nucleoside phosphorylase: GU3_12075.
* AMP <=> Adenine. AMP + Diphosphate <=> Adenine + 5-Phospho-alpha-D-ribose 1-diphosphate (R00190, EC 2.4.2.7). Catalysed by adenine phosphoribosyltransferase: GU3_11520.
* ATP <=> AMP. ATP + H2O <=> AMP + Diphosphate (R00087, EC 3.6.1.9). Catalysed by nucleoside triphosphate diphosphatase: GU3_04665.
* ATP <=> 3',5'-Cyclic AMP. ATP <=> 3',5'-Cyclic AMP + Diphosphate (R00089, EC 4.6.1.1). Catalysed by adenylate cyclase, class 1: cyaA.
* 3',5'-Cyclic AMP <=> AMP. 3',5'-Cyclic AMP + H2O <=> AMP (R00191, EC 3.1.4.53). Catalysed by 3',5'-cyclic-AMP phosphodiesterase: GU3_15550.
* dATP <=> dADP. dATP + Pyruvate <=> dADP + Phosphoenolpyruvate (R01138, EC 2.7.1.40). Catalysed by pyruvate kinase: GU3_10965.
* dADP <=> dAMP. ATP + dAMP <=> ADP + dADP (R01547, EC 2.7.4.3). Catalysed by adenylate kinase: adk.
* dAMP <=> Deoxyadenosine. dAMP + H2O <=> Deoxyadenosine + Orthophosphate (R02088, EC 3.1.3.5, 3.1.3.89). Catalysed by 5'-nucleotidase: GU3_08840; 5'-nucleotidase: GU3_09540; 5'/3'-nucleotidase: surE; 5'-deoxynucleotidase: GU3_12345.
* Deoxyadenosine <=> Deoxyinosine. Deoxyadenosine + H2O <=> Deoxyinosine + Ammonia (R02556, EC 3.5.4.4). Catalysed by adenosine deaminase: GU3_02660.
* Deoxyadenosine <=> Adenine. Deoxyadenosine + Orthophosphate <=> Adenine + 2-Deoxy-D-ribose 1-phosphate (R02557, EC 2.4.2.1). Catalysed by purine-nucleoside phosphorylase: deoD.
* ATP <=> dATP. ATP + Formate <=> dATP + CO2 + H2O (R11634, EC 1.1.98.6). Catalysed by ribonucleoside-triphosphate reductase (formate): GU3_11895.
* L-Methionine <=> L-Methionine S-oxide. L-Methionine + Thioredoxin disulfide + H2O <=> L-Methionine S-oxide + Thioredoxin (R02025, EC 1.8.4.14). Catalysed by L-methionine (R)-S-oxide reductase: GU3_10410.
* Cob(I)yrinate a,c diamide <=> Adenosyl cobyrinate a,c diamide. Cob(I)yrinate a,c diamide + ATP <=> Adenosyl cobyrinate a,c diamide + Triphosphate (R05220, EC 2.5.1.17). Catalysed by cob(I)alamin adenosyltransferase: GU3_09150.
* 1-(5'-Phosphoribosyl)-5-amino-4-imidazolecarboxamide <=> 5-Amino-4-imidazolecarboxyamide. 1-(5'-Phosphoribosyl)-5-amino-4-imidazolecarboxamide + Diphosphate <=> 5-Amino-4-imidazolecarboxyamide + 5-Phospho-alpha-D-ribose 1-diphosphate (R04378, EC 2.4.2.7). Catalysed by adenine phosphoribosyltransferase: GU3_11520.
* Hypoxanthine <=> Adenine. Adenine + H2O <=> Hypoxanthine + Ammonia (R01244, EC 3.5.4.2). Catalysed by adenine deaminase: GU3_09550.
* Hypoxanthine <=> Deoxyinosine. Deoxyinosine + Orthophosphate <=> Hypoxanthine + 2-Deoxy-D-ribose 1-phosphate (R02748, EC 2.4.2.1). Catalysed by purine-nucleoside phosphorylase: deoD.
* IMP <=> Hypoxanthine. IMP + Diphosphate <=> Hypoxanthine + 5-Phospho-alpha-D-ribose 1-diphosphate (R01132, EC 2.4.2.8). Catalysed by hypoxanthine phosphoribosyltransferase: GU3_03770.
* IMP <=> GMP. IMP + Ammonia + NADP+ <=> GMP + NADPH + H+ (R01134, EC 1.7.1.7). Catalysed by GMP reductase: GU3_05340.
* Dimethylallyl diphosphate <=> tRNA containing 6-isopentenyladenosine. Dimethylallyl diphosphate + tRNA adenine <=> Diphosphate + tRNA containing 6-isopentenyladenosine (R01122, EC 2.5.1.75). Catalysed by tRNA dimethylallyltransferase: miaA (GU3_05410).
* 3-Methyl-2-oxobutanoic acid <=> L-Valine. L-Valine + Pyruvate <=> 3-Methyl-2-oxobutanoic acid + L-Alanine (R01215, EC 2.6.1.66). Catalysed by valine--pyruvate aminotransferase: avtA (GU3_01890); alanine-synthesizing transaminase: GU3_06655.
* 3-Methyl-2-oxobutanoic acid <=> [Dihydrolipoyllysine-residue (2-methylpropanoyl)transferase] S-(2-methylpropanoyl)dihydrolipoyllysine. 3-Methyl-2-oxobutanoic acid + Enzyme N6-(lipoyl)lysine <=> [Dihydrolipoyllysine-residue (2-methylpropanoyl)transferase] S-(2-methylpropanoyl)dihydrolipoyllysine + CO2 (R01701, EC 1.2.4.4). Catalysed by 2-oxoisovalerate dehydrogenase E1 component subunit alpha: GU3_06465; 2-oxoisovalerate dehydrogenase E1 component subunit beta: GU3_06470.
* 2-Oxobutanoate <=> 2-(alpha-Hydroxypropyl)thiamine diphosphate. 2-Oxobutanoate + Thiamin diphosphate <=> 2-(alpha-Hydroxypropyl)thiamine diphosphate + CO2 (R10996, EC 1.2.4.4). Catalysed by 2-oxoisovalerate dehydrogenase E1 component subunit alpha: GU3_06465; 2-oxoisovalerate dehydrogenase E1 component subunit beta: GU3_06470.
* 2-(alpha-Hydroxypropyl)thiamine diphosphate <=> Enzyme N6-(S-propyldihydrolipoyl)lysine. 2-(alpha-Hydroxypropyl)thiamine diphosphate + Enzyme N6-(lipoyl)lysine <=> Enzyme N6-(S-propyldihydrolipoyl)lysine + Thiamin diphosphate (R10997, EC 1.2.4.4). Catalysed by 2-oxoisovalerate dehydrogenase E1 component subunit alpha: GU3_06465; 2-oxoisovalerate dehydrogenase E1 component subunit beta: GU3_06470.
* (S)-3-Methyl-2-oxopentanoic acid <=> [Dihydrolipoyllysine-residue (2-methylpropanoyl)transferase] S-(2-methylbutanoyl)dihydrolipoyllysine. (S)-3-Methyl-2-oxopentanoic acid + Enzyme N6-(lipoyl)lysine <=> [Dihydrolipoyllysine-residue (2-methylpropanoyl)transferase] S-(2-methylbutanoyl)dihydrolipoyllysine + CO2 (R04225, EC 1.2.4.4). Catalysed by 2-oxoisovalerate dehydrogenase E1 component subunit alpha: GU3_06465; 2-oxoisovalerate dehydrogenase E1 component subunit beta: GU3_06470.
* (S)-2-Methylbutanoyl-CoA <=> [Dihydrolipoyllysine-residue (2-methylpropanoyl)transferase] S-(2-methylbutanoyl)dihydrolipoyllysine. (S)-2-Methylbutanoyl-CoA + Enzyme N6-(dihydrolipoyl)lysine <=> CoA + [Dihydrolipoyllysine-residue (2-methylpropanoyl)transferase] S-(2-methylbutanoyl)dihydrolipoyllysine (R03174, EC 2.3.1.168). Catalysed by 2-oxoisovalerate dehydrogenase E2 component (dihydrolipoyl transacylase): GU3_06475.
* D-Fructose 1-phosphate <=> Glycerone phosphate. D-Fructose 1-phosphate <=> Glycerone phosphate + D-Glyceraldehyde (R02568, EC 4.1.2.13). Catalysed by fructose-bisphosphate aldolase, class II: GU3_13045.
* D-Fructose 1-phosphate <=> D-Fructose 1,6-bisphosphate. ATP + D-Fructose 1-phosphate <=> ADP + D-Fructose 1,6-bisphosphate (R13203, EC 2.7.1.56). Catalysed by 1-phosphofructokinase: GU3_11795.
* D-Fructose <=> D-Fructose 1-phosphate. Protein N(pi)-phospho-L-histidine + D-Fructose <=> Protein histidine + D-Fructose 1-phosphate (R03232, EC 2.7.1.202). Catalysed by fructose PTS system EIIBC or EIIC component: GU3_11790.
* alpha-D-Glucose 6-phosphate <=> alpha-D-Glucose. Protein N(pi)-phospho-L-histidine + D-Glucose <=> Protein histidine + alpha-D-Glucose 6-phosphate (R02738, EC 2.7.1.199). Catalysed by sugar PTS system EIIA component: GU3_13490.
* CTP <=> CMP. CTP + H2O <=> CMP + Diphosphate (R00515, EC 3.6.1.9, 3.6.1.-). Catalysed by nucleoside triphosphate diphosphatase: GU3_04665; nucleoside triphosphate pyrophosphatase: GU3_04100.
* CMP <=> Cytosine. CMP + H2O <=> Cytosine + D-Ribose 5-phosphate (R00510, EC 3.2.2.10). Catalysed by pyrimidine/purine-5'-nucleotide nucleosidase: GU3_06945.
* CMP <=> Cytidine. CMP + H2O <=> Cytidine + Orthophosphate (R00511, EC 3.1.3.5, 3.1.3.-). Catalysed by 5'-nucleotidase: GU3_08840; 5'-nucleotidase: GU3_09540; 5'/3'-nucleotidase: surE; pyrimidine 5'-nucleotidase: GU3_01225.
* Uracil <=> Cytosine. Cytosine + H2O <=> Uracil + Ammonia (R00974, EC 3.5.4.1). Catalysed by cytosine/creatinine deaminase: GU3_04485.
* Cytidine <=> Cytosine. Cytidine + Orthophosphate <=> Cytosine + alpha-D-Ribose 1-phosphate (R02296, EC 2.4.2.2). Catalysed by purine/pyrimidine-nucleoside phosphorylase: GU3_12075.
* CDP <=> CMP. ATP + CMP <=> ADP + CDP (R00512, EC 2.7.4.25). Catalysed by CMP/dCMP kinase: cmk (GU3_11700).
* dCTP <=> dUTP. dCTP + H2O <=> dUTP + Ammonia (R02325, EC 3.5.4.13). Catalysed by dCTP deaminase: dcd (GU3_09785).
* dUDP <=> dUMP. ATP + dUMP <=> ADP + dUDP (R02098, EC 2.7.4.9). Catalysed by dTMP kinase: GU3_09890.
* dUTP <=> UTP. UTP + Formate <=> dUTP + CO2 + H2O (R11635, EC 1.1.98.6). Catalysed by ribonucleoside-triphosphate reductase (formate): GU3_11895.
* CTP <=> dCTP. CTP + Formate <=> dCTP + CO2 + H2O (R11636, EC 1.1.98.6). Catalysed by ribonucleoside-triphosphate reductase (formate): GU3_11895.
* Glutaconyl-1-CoA <=> Crotonoyl-CoA. Glutaconyl-1-CoA <=> Crotonoyl-CoA + CO2 (R03028, EC 1.3.8.6, 7.2.4.5). Catalysed by carboxybiotin decarboxylase: GU3_15045.
* D-Serine <=> Pyruvate. D-Serine <=> Pyruvate + Ammonia (R00221, EC 4.3.1.18). Catalysed by D-serine dehydratase: GU3_00765, GU3_13510.
* L-Serine <=> Dehydroalanine. L-Serine <=> Dehydroalanine + H2O (R00590, EC 4.3.1.17). Catalysed by L-serine dehydratase: GU3_02615, GU3_09770.
* L-Serine <=> 5,10-Methylenetetrahydromethanopterin. L-Serine + 5,6,7,8-Tetrahydromethanopterin <=> 5,10-Methylenetetrahydromethanopterin + Glycine + H2O (R09099, EC 2.1.2.1). Catalysed by glycine hydroxymethyltransferase: glyA.
* D-Glycerate <=> 2-Hydroxy-3-oxopropanoate. D-Glycerate + NAD+ <=> 2-Hydroxy-3-oxopropanoate + NADH + H+ (R01745, EC 1.1.1.60). Catalysed by 2-hydroxy-3-oxopropionate reductase: GU3_02810.
* D-Glycerate <=> 2-Hydroxy-3-oxopropanoate. D-Glycerate + NADP+ <=> 2-Hydroxy-3-oxopropanoate + NADPH + H+ (R01747, EC 1.1.1.60). Catalysed by 2-hydroxy-3-oxopropionate reductase: GU3_02810.
* Chitobiose <=> N-Acetyl-D-glucosamine. Chitobiose + H2O <=> 2 N-Acetyl-D-glucosamine (R00022, EC 3.2.1.52). Catalysed by beta-N-acetylhexosaminidase: GU3_09135.
* Uroporphyrinogen I <=> Coproporphyrinogen I. Uroporphyrinogen I <=> Coproporphyrinogen I + 4 CO2 (R04972, EC 4.1.1.37). Catalysed by uroporphyrinogen decarboxylase: hemE.
* Heme <=> Heme O. Heme + H2O + trans,trans-Farnesyl diphosphate <=> Heme O + Diphosphate (R07411, EC 2.5.1.141). Catalysed by heme o synthase: GU3_01190, GU3_03355.
* Heme O <=> Heme A. Heme O + H2O + 2 Acceptor <=> Heme A + 2 Reduced acceptor (R07412, EC 1.17.99.9). Catalysed by heme a synthase: GU3_03350.
* Hydroxyproline <=> L-1-Pyrroline-3-hydroxy-5-carboxylate. Hydroxyproline + NAD+ <=> L-1-Pyrroline-3-hydroxy-5-carboxylate + NADH + H+ (R03291, EC 1.5.1.2). Catalysed by pyrroline-5-carboxylate reductase: GU3_07910, GU3_15485.
* Hydroxyproline <=> L-1-Pyrroline-3-hydroxy-5-carboxylate. Hydroxyproline + NADP+ <=> L-1-Pyrroline-3-hydroxy-5-carboxylate + NADPH + H+ (R03293, EC 1.5.1.2). Catalysed by pyrroline-5-carboxylate reductase: GU3_07910, GU3_15485.
* alpha-D-Ribose 1-phosphate <=> D-Ribose 5-phosphate (R01057, EC 5.4.2.2, 5.4.2.7). Catalysed by phosphoglucomutase: GU3_11190; phosphopentomutase: GU3_05045.
* UMP <=> UTP. UTP + H2O <=> UMP + Diphosphate (R00662, EC 3.6.1.9, 3.6.1.-). Catalysed by nucleoside triphosphate diphosphatase: GU3_04665; nucleoside triphosphate pyrophosphatase: GU3_04100; UTP pyrophosphatase: GU3_00610.
* UMP <=> Uridine. UMP + H2O <=> Uridine + Orthophosphate (R00963, EC 3.1.3.5, 3.1.3.-). Catalysed by 5'-nucleotidase: GU3_08840; 5'-nucleotidase: GU3_09540; 5'/3'-nucleotidase: surE; pyrimidine 5'-nucleotidase: GU3_01225.
* UMP <=> Uracil. UMP + Diphosphate <=> Uracil + 5-Phospho-alpha-D-ribose 1-diphosphate (R00966, EC 2.4.2.9). Catalysed by uracil phosphoribosyltransferase: upp (GU3_06365).
* UMP <=> Uracil. UMP + H2O <=> Uracil + D-Ribose 5-phosphate (R12955, EC 3.2.2.10). Catalysed by pyrimidine/purine-5'-nucleotide nucleosidase: GU3_06945.
* Riboflavin <=> FMN. FMN + H2O <=> Riboflavin + Orthophosphate (R00548, EC 3.1.3.102). Catalysed by FMN hydrolase / 5-amino-6-(5-phospho-D-ribitylamino)uracil phosphatase: GU3_02450.
* Thiamin diphosphate <=> Thiamin monophosphate. Thiamin diphosphate + H2O <=> Thiamin monophosphate + Orthophosphate (R00615, EC 3.6.1.-). Catalysed by ribosome biogenesis GTPase / thiamine phosphate phosphatase: GU3_05370.
* Thiamin diphosphate <=> Thiamin triphosphate. Thiamin diphosphate + ADP <=> Thiamin triphosphate + AMP (R11319, EC 2.7.4.3). Catalysed by adenylate kinase: adk.
* Inositol 1-phosphate <=> myo-Inositol. Inositol 1-phosphate + H2O <=> myo-Inositol + Orthophosphate (R01185, EC 3.1.3.25). Catalysed by myo-inositol-1(or 4)-monophosphatase: GU3_13165.
* Menaquinone <=> Menaquinol. Menaquinone + H+ + NADH <=> Menaquinol + NAD+ (R02964, EC 1.6.5.2). Catalysed by NAD(P)H dehydrogenase (quinone): GU3_14475.
* 4-Hydroxybenzaldehyde <=> 4-Cresol. 4-Cresol + 4 Oxidized azurin + H2O <=> 4-Hydroxybenzaldehyde + 4 Reduced azurin + 4 H+ (R02675, EC 1.17.9.1). Catalysed by 4-cresol dehydrogenase (hydroxylating) flavoprotein subunit: GU3_14310.
* 4-Hydroxybenzoate <=> 3,4-Dihydroxybenzoate. 4-Hydroxybenzoate + Oxygen + NADPH + H+ <=> 3,4-Dihydroxybenzoate + NADP+ + H2O (R01298, EC 1.14.13.2). Catalysed by p-hydroxybenzoate 3-monooxygenase: GU3_14365.
* 2-Polyprenyl-6-methoxyphenol <=> 2-Polyprenyl-6-methoxy-1,4-benzoquinone. 2-Polyprenyl-6-methoxyphenol + Oxygen <=> 2-Polyprenyl-6-methoxy-1,4-benzoquinone + H2O (R08773, EC 1.14.13.-). Catalysed by 2-octaprenyl-6-methoxyphenol hydroxylase: GU3_07440.
